# Aminoacyl-tRNA biosynthesis - Mycobacterium tuberculosis variant africanum
KEGG pathway maf00970
Organism: Mycobacterium tuberculosis variant africanum (Prokaryotes > Bacteria > Actinomycetota > Mycobacterium)
Derived from the reference map by orthology, which does not show that the pathway is active here.
Class: Genetic Information Processing > Translation

[Reactions]
- L-Tyrosine => L-Tyrosyl-tRNA(Tyr). ATP + L-Tyrosine + tRNA(Tyr) <=> AMP + Diphosphate + L-Tyrosyl-tRNA(Tyr) (R02918, EC 6.1.1.1). Catalysed by tyrosyl-tRNA synthetase: tyrS (MAF_17060).
- L-Alanine => L-Alanyl-tRNA. ATP + L-Alanine + tRNA(Ala) <=> AMP + Diphosphate + L-Alanyl-tRNA (R03038, EC 6.1.1.7). Catalysed by alanyl-tRNA synthetase: alaS (MAF_25720).
- L-Arginine => L-Arginyl-tRNA(Arg). ATP + L-Arginine + tRNA(Arg) <=> AMP + Diphosphate + L-Arginyl-tRNA(Arg) (R03646, EC 6.1.1.19). Catalysed by arginyl-tRNA synthetase: argS (MAF_13140).
- L-Asparaginyl-tRNA(Asn) => L-Aspartyl-tRNA(Asn). L-Asparaginyl-tRNA(Asn) + L-Glutamate + Orthophosphate + ADP <=> L-Aspartyl-tRNA(Asn) + L-Glutamine + ATP + H2O (R04212, EC 6.3.5.6). Catalysed by aspartyl-tRNA(Asn)/glutamyl-tRNA(Gln) amidotransferase subunit A: gatA (MAF_30170); aspartyl-tRNA(Asn)/glutamyl-tRNA(Gln) amidotransferase subunit B: gatB (MAF_30150); aspartyl-tRNA(Asn)/glutamyl-tRNA(Gln) amidotransferase subunit C: gatC (MAF_30180).
- L-Cysteine => L-Cysteinyl-tRNA(Cys). ATP + L-Cysteine + tRNA(Cys) <=> AMP + Diphosphate + L-Cysteinyl-tRNA(Cys) (R03650, EC 6.1.1.16). Catalysed by cysteinyl-tRNA synthetase: cysS1 (MAF_35930).
- Glutaminyl-tRNA => L-Glutamyl-tRNA(Gln). Glutaminyl-tRNA + L-Glutamate + Orthophosphate + ADP <=> L-Glutamyl-tRNA(Gln) + L-Glutamine + ATP + H2O (R03905, EC 6.3.5.7). Catalysed by aspartyl-tRNA(Asn)/glutamyl-tRNA(Gln) amidotransferase subunit A: gatA; aspartyl-tRNA(Asn)/glutamyl-tRNA(Gln) amidotransferase subunit B: gatB; aspartyl-tRNA(Asn)/glutamyl-tRNA(Gln) amidotransferase subunit C: gatC.
- Glycine => Glycyl-tRNA(Gly). ATP + Glycine + tRNA(Gly) <=> AMP + Diphosphate + Glycyl-tRNA(Gly) (R03654, EC 6.1.1.14). Catalysed by glycyl-tRNA synthetase: glyS (MAF_23710).
- L-Histidine => L-Histidyl-tRNA(His). ATP + L-Histidine + tRNA(His) <=> AMP + Diphosphate + L-Histidyl-tRNA(His) (R03655, EC 6.1.1.21). Catalysed by histidyl-tRNA synthetase: hisS (MAF_25970).
- L-Isoleucine => L-Isoleucyl-tRNA(Ile). ATP + L-Isoleucine + tRNA(Ile) <=> AMP + Diphosphate + L-Isoleucyl-tRNA(Ile) (R03656, EC 6.1.1.5). Catalysed by isoleucyl-tRNA synthetase: ileS (MAF_15630).
- L-Leucine => L-Leucyl-tRNA. ATP + L-Leucine + tRNA(Leu) <=> AMP + Diphosphate + L-Leucyl-tRNA (R03657, EC 6.1.1.4). Catalysed by leucyl-tRNA synthetase: leuS (MAF_00410).
- L-Lysine => L-Lysyl-tRNA. ATP + L-Lysine + tRNA(Lys) <=> AMP + Diphosphate + L-Lysyl-tRNA (R03658, EC 6.1.1.6). Catalysed by lysyl-tRNA synthetase, class II: lysX (MAF_16530), lysS (MAF_36110).
- L-Methionine => L-Methionyl-tRNA. ATP + L-Methionine + tRNA(Met) <=> AMP + Diphosphate + L-Methionyl-tRNA (R03659, EC 6.1.1.10). Catalysed by methionyl-tRNA synthetase: metS (MAF_10170).
- L-Methionyl-tRNA + 10-Formyltetrahydrofolate <=> Tetrahydrofolate + N-Formylmethionyl-tRNA (R03940, EC 2.1.2.9). Catalysed by methionyl-tRNA formyltransferase: fmt (MAF_14280).
- L-Phenylalanine => L-Phenylalanyl-tRNA(Phe). ATP + L-Phenylalanine + tRNA(Phe) <=> AMP + Diphosphate + L-Phenylalanyl-tRNA(Phe) (R03660, EC 6.1.1.20). Catalysed by phenylalanyl-tRNA synthetase alpha chain: pheS (MAF_16620); phenylalanyl-tRNA synthetase beta chain: pheT (MAF_16630).
- L-Proline => L-Prolyl-tRNA(Pro). ATP + L-Proline + tRNA(Pro) <=> AMP + Diphosphate + L-Prolyl-tRNA(Pro) (R03661, EC 6.1.1.15). Catalysed by prolyl-tRNA synthetase: proS (MAF_28500).
- L-Serine => L-Seryl-tRNA(Ser). ATP + L-Serine + tRNA(Ser) <=> AMP + Diphosphate + L-Seryl-tRNA(Ser) (R03662, EC 6.1.1.11). Catalysed by seryl-tRNA synthetase: serS (MAF_38490).
- L-Threonine => L-Threonyl-tRNA(Thr). ATP + L-Threonine + tRNA(Thr) <=> AMP + Diphosphate + L-Threonyl-tRNA(Thr) (R03663, EC 6.1.1.3). Catalysed by threonyl-tRNA synthetase: thrS (MAF_26320).
- L-Tryptophan => L-Tryptophanyl-tRNA(Trp). ATP + L-Tryptophan + tRNA(Trp) <=> AMP + Diphosphate + L-Tryptophanyl-tRNA(Trp) (R03664, EC 6.1.1.2). Catalysed by tryptophanyl-tRNA synthetase: trpS (MAF_33520).
- L-Valine => L-Valyl-tRNA(Val). ATP + L-Valine + tRNA(Val) <=> AMP + Diphosphate + L-Valyl-tRNA(Val) (R03665, EC 6.1.1.9). Catalysed by valyl-tRNA synthetase: valS (MAF_24650).
- L-Aspartate => L-Aspartyl-tRNA(Asp). tRNA(Asp) + L-Aspartate + ATP <=> L-Aspartyl-tRNA(Asp) + Diphosphate + AMP (R05577, EC 6.1.1.12). Catalysed by aspartyl-tRNA synthetase: aspS (MAF_25890).
- L-Glutamate => L-Glutamyl-tRNA(Glu). tRNA(Glu) + L-Glutamate + ATP <=> L-Glutamyl-tRNA(Glu) + Diphosphate + AMP (R05578, EC 6.1.1.17). Catalysed by glutamyl-tRNA synthetase: gltS (MAF_29970).
- L-Serine => L-Seryl-tRNA(Sec). ATP + L-Serine + tRNA(Sec) <=> AMP + Diphosphate + L-Seryl-tRNA(Sec) (R08218, EC 6.1.1.11). Catalysed by seryl-tRNA synthetase: serS.

[Other genes on the map]
- tRNA-Ala(GGC) (tRNA-Ala-3): tRNA-Ala [K14218]
- tRNA-Ala(CGC) (tRNA-Ala-2): tRNA-Ala [K14218]
- tRNA-Ala(TGC) (tRNA-Ala-1): tRNA-Ala [K14218]
- tRNA-Arg(CCT) (tRNA-Arg-1): tRNA-Arg [K14219]
- tRNA-Arg(TCT) (tRNA-Arg-3): tRNA-Arg [K14219]
- tRNA-Arg(ACG) (tRNA-Arg-4): tRNA-Arg [K14219]
- tRNA-Arg(CCG) (tRNA-Arg-2): tRNA-Arg [K14219]
- tRNA-Asn(GTT) (tRNA-Asn): tRNA-Asn [K14220]
- tRNA-Asp(GTC) (tRNA-Asp): tRNA-Asp [K14221]
- tRNA-Cys(GCA) (tRNA-Cys): tRNA-Cys [K14222]
- tRNA-Gln(TTG) (tRNA-Gln-1): tRNA-Gln [K14223]
- tRNA-Gln(CTG) (tRNA-Gln-2): tRNA-Gln [K14223]
- tRNA-Glu(TTC) (tRNA-Glu-1): tRNA-Glu [K14224]
- tRNA-Glu(CTC) (tRNA-Glu-2): tRNA-Glu [K14224]
- tRNA-Gly(CCC) (tRNA-Gly-1): tRNA-Gly [K14225]
- tRNA-Gly(GCC) (tRNA-Gly-3): tRNA-Gly [K14225]
- tRNA-Gly(TCC) (tRNA-Gly-2): tRNA-Gly [K14225]
- tRNA-His(GTG) (tRNA-His): tRNA-His [K14226]
- tRNA-Ile_(GAT) (tRNA-Ile): tRNA-Ile [K14227]
- tRNA-Leu(TAA) (tRNA-Leu-2): tRNA-Leu [K14228]
- tRNA-Leu(CAA) (tRNA-Leu-4): tRNA-Leu [K14228]
- tRNA-Leu(CAG) (tRNA-Leu-1): tRNA-Leu [K14228]
- tRNA-Leu(TAG) (tRNA-Leu-3): tRNA-Leu [K14228]
- tRNA-Lys(TTT) (tRNA-Lys-1): tRNA-Lys [K14229]
- tRNA-Lys(CTT) (tRNA-Lys-2): tRNA-Lys [K14229]
- tRNA-Met(CAT) (tRNA-Met-2): tRNA-Met [K14230]
- tRNA-Met(CAT) (tRNA-Met-3): tRNA-Met [K14230]
- tRNA-Met(CAT) (tRNA-Met-1): tRNA-Met [K14230]
- tRNA-Phe(GAA) (tRNA-Phe): tRNA-Phe [K14231]
- tRNA-Pro(CGG) (tRNA-Pro-3): tRNA-Pro [K14232]
- tRNA-Pro(GGG) (tRNA-Pro-1): tRNA-Pro [K14232]
- tRNA-Pro(TGG) (tRNA-Pro-2): tRNA-Pro [K14232]
- tRNA-Ser(TGA) (tRNA-Ser-4): tRNA-Ser [K14233]
- tRNA-Ser(GCT) (tRNA-Ser-3): tRNA-Ser [K14233]
- tRNA-Ser(GGA) (tRNA-Ser-1): tRNA-Ser [K14233]
- tRNA-Ser(CGA) (tRNA-Ser-2): tRNA-Ser [K14233]
- tRNA-Thr(TGT) (tRNA-Thr-2): tRNA-Thr [K14234]
- tRNA-Thr(GGT) (tRNA-Thr-1): tRNA-Thr [K14234]
- tRNA-Thr(CGT) (tRNA-Thr-3): tRNA-Thr [K14234]
- tRNA-Trp(CCA) (tRNA-Trp): tRNA-Trp [K14235]
- tRNA-Tyr(GTA) (tRNA-Tyr): tRNA-Tyr [K14236]
- tRNA-Val(CAC) (tRNA-Val-2): tRNA-Val [K14237]
- tRNA-Val(TAC) (tRNA-Val-1): tRNA-Val [K14237]
- tRNA-Val(GAC) (tRNA-Val-3): tRNA-Val [K14237]
